A KEGG organism pathway
Organism: Streptococcus agalactiae A909 (serotype Ia) (Prokaryotes > Bacteria > Bacilli > Streptococcus)
Derived from the reference map by orthology, which does not show that the pathway is active here.

## Reactions
1-Acyl-sn-glycerol 3-phosphate => Phosphatidate. Phosphatidate + CoA <=> 1-Acyl-sn-glycerol 3-phosphate + Acyl-CoA (R02241, EC 2.3.1.51). Catalysed by 1-acyl-sn-glycerol-3-phosphate acyltransferase: SAK_0905.
Glycerol => sn-Glycerol 3-phosphate. ATP + Glycerol <=> ADP + sn-Glycerol 3-phosphate (R00847, EC 2.7.1.30). Catalysed by glycerol kinase: glpK (SAK_0345).
Acyl phosphate + sn-Glycerol 3-phosphate => 1-Acyl-sn-glycerol 3-phosphate. Acyl phosphate + sn-Glycerol 3-phosphate <=> 1-Acyl-sn-glycerol 3-phosphate + Orthophosphate (R12241, EC 2.3.1.275). Catalysed by acyl phosphate:glycerol-3-phosphate acyltransferase: SAK_1244.
1,2-Diacyl-sn-glycerol => Phosphatidate. ATP + 1,2-Diacyl-sn-glycerol <=> ADP + Phosphatidate (R02240, EC 2.7.1.107). Catalysed by diacylglycerol kinase (ATP): SAK_0974.
Diglucosyldiacylglycerol => Glycerophosphoglycoglycerolipid. Phosphatidylglycerol + Diglucosyldiacylglycerol <=> 1,2-Diacyl-sn-glycerol + Glycerophosphoglycoglycerolipid (R05081, EC 2.7.8.20). Catalysed by lipoteichoic acid synthase: SAK_1414.
Digalactosyl-diacylglycerol => 1,2-Diacyl-3-beta-D-galactosyl-sn-glycerol. Digalactosyl-diacylglycerol + H2O <=> 1,2-Diacyl-3-beta-D-galactosyl-sn-glycerol + D-Galactose (R04470, EC 3.2.1.22). Catalysed by alpha-galactosidase: SAK_0535.
1,2-Diacyl-sn-glycerol => 1,2-Diacyl-3-alpha-D-glucosyl-sn-glycerol. UDP-glucose + 1,2-Diacyl-sn-glycerol <=> UDP + 1,2-Diacyl-3-alpha-D-glucosyl-sn-glycerol (R10850, EC 2.4.1.337). Catalysed by 1,2-diacylglycerol 3-alpha-glucosyltransferase: SAK_0836.
1,2-Diacyl-3-alpha-D-glucosyl-sn-glycerol => alpha-Kojibiosyldiacylglycerol. UDP-glucose + 1,2-Diacyl-3-alpha-D-glucosyl-sn-glycerol <=> UDP + alpha-Kojibiosyldiacylglycerol (R05164, EC 2.4.1.208). Catalysed by 1,2-diacylglycerol-3-alpha-glucose alpha-1,2-glucosyltransferase: SAK_0835.
alpha-Kojibiosyldiacylglycerol => Glycerophosphoglycoglycerolipid. Phosphatidylglycerol + alpha-Kojibiosyldiacylglycerol <=> 1,2-Diacyl-sn-glycerol + Glycerophosphoglycoglycerolipid (R10849, EC 2.7.8.20). Catalysed by lipoteichoic acid synthase: SAK_1414.
Glycerol <=> Glycerone. Glycerol + NAD+ <=> Glycerone + NADH + H+ (R01034, EC 1.1.1.6). Catalysed by glycerol dehydrogenase: gldA (SAK_0403).
Glycerone => Glycerone phosphate. Phosphoenolpyruvate + Glycerone <=> Pyruvate + Glycerone phosphate (R01012, EC 2.7.1.121). Catalysed by phosphoenolpyruvate---glycerone phosphotransferase subunit DhaK: SAK_1662; phosphoenolpyruvate---glycerone phosphotransferase subunit DhaL: SAK_1663; phosphoenolpyruvate---glycerone phosphotransferase subunit DhaM: SAK_1664.
D-Glycerate => 2-Phospho-D-glycerate. D-Glycerate + ATP <=> 2-Phospho-D-glycerate + ADP (R08572, EC 2.7.1.165). Catalysed by glycerate 2-kinase: SAK_0918.
Acyl-[acyl-carrier protein] => Acyl phosphate. Acyl-[acyl-carrier protein] + Orthophosphate <=> Acyl phosphate + Acyl-carrier protein (R12240, EC 2.3.1.274). Catalysed by phosphate acyltransferase: plsX (SAK_0055).

This pathway is Glycerolipid metabolism - Streptococcus agalactiae A909 (serotype Ia).
KEGG pathway sak00561
Class: Metabolism > Lipid metabolism
